Carbon metabolism - Pontibacter sp. SGAir0037
KEGG pathway pont01200
Organism: Pontibacter sp. SGAir0037 (Prokaryotes > Bacteria > Bacteroidota > Pontibacter)
Projected from a reference pathway through KEGG orthologs, so not all of it need apply to this organism.
Only part of this genome's gene assignments is listed here.
Class: Pathway map

[Glycolysis (Embden-Meyerhof pathway), glucose => pyruvate (module M00001, complete in this genome)]
Step 1: alpha-D-Glucose => alpha-D-Glucose 6-phosphate. ATP + alpha-D-Glucose <=> ADP + alpha-D-Glucose 6-phosphate (R01786, EC 2.7.1.2). Catalysed by glucokinase: C1N53_04110, C1N53_07885.
Step 2: alpha-D-Glucose 6-phosphate <=> D-Fructose 6-phosphate (R13199, EC 5.3.1.9). Catalysed by glucose-6-phosphate isomerase: C1N53_04530.
Step 3: D-Fructose 6-phosphate => D-Fructose 1,6-bisphosphate. ATP + D-Fructose 6-phosphate <=> ADP + D-Fructose 1,6-bisphosphate (R00756, EC 2.7.1.11). Catalysed by 6-phosphofructokinase 1: pfkA (C1N53_01665).
Step 4: D-Fructose 1,6-bisphosphate <=> Glycerone phosphate + D-Glyceraldehyde 3-phosphate. Reaction R01068.
Step 5: Glycerone phosphate <=> D-Glyceraldehyde 3-phosphate. Reaction R01015.
Step 6: D-Glyceraldehyde 3-phosphate <=> 3-Phospho-D-glyceroyl phosphate. D-Glyceraldehyde 3-phosphate + Orthophosphate + NAD+ <=> 3-Phospho-D-glyceroyl phosphate + NADH + H+ (R01061, EC 1.2.1.12). Catalysed by glyceraldehyde 3-phosphate dehydrogenase (phosphorylating): gap (C1N53_05150).
Step 7: 3-Phospho-D-glyceroyl phosphate <=> 3-Phospho-D-glycerate. ATP + 3-Phospho-D-glycerate <=> ADP + 3-Phospho-D-glyceroyl phosphate (R01512, EC 2.7.2.3). Catalysed by phosphoglycerate kinase: pgk (C1N53_01100).
Step 8: 3-Phospho-D-glycerate <=> 2-Phospho-D-glycerate. 2-Phospho-D-glycerate <=> 3-Phospho-D-glycerate (R01518, EC 5.4.2.12). Catalysed by 2,3-bisphosphoglycerate-independent phosphoglycerate mutase: C1N53_17350.
Step 9: 2-Phospho-D-glycerate <=> Phosphoenolpyruvate. Reaction R00658.
Step 10: Phosphoenolpyruvate => Pyruvate. ATP + Pyruvate <=> ADP + Phosphoenolpyruvate (R00200, EC 2.7.1.40). Catalysed by pyruvate kinase: pyk (C1N53_00125).

[Glycine cleavage system (module M00621, complete in this genome)]
Step 1: Glycine + Lipoylprotein <=> [Protein]-S8-aminomethyldihydrolipoyllysine + CO2 (R03425, EC 1.4.4.2). Catalysed by glycine cleavage system P protein (glycine dehydrogenase): gcvP (C1N53_16880).
Step 2: [Protein]-S8-aminomethyldihydrolipoyllysine + Tetrahydrofolate <=> Dihydrolipoylprotein + 5,10-Methylenetetrahydrofolate + Ammonia (R04125, EC 2.1.2.10). Catalysed by glycine cleavage system T protein (aminomethyltransferase): gcvT (C1N53_13960).
Step 3: Dihydrolipoylprotein => Lipoylprotein. Dihydrolipoylprotein + NAD+ <=> Lipoylprotein + NADH + H+ (R03815, EC 1.8.1.4). Catalysed by dihydrolipoyl dehydrogenase: lpdA (C1N53_11705), lpdA (C1N53_16795), lpdA (C1N53_22340).
Step 4: From the substrate of step 2: Glycine + Tetrahydrofolate => Ammonia + 5,10-Methylenetetrahydrofolate. Glycine + Tetrahydrofolate + NAD+ <=> 5,10-Methylenetetrahydrofolate + Ammonia + CO2 + NADH + H+ (R01221, EC 1.4.1.27). Catalysed by glycine cleavage system P protein (glycine dehydrogenase): gcvP; dihydrolipoyl dehydrogenase: lpdA; glycine cleavage system T protein (aminomethyltransferase): gcvT; glycine cleavage system H protein: gcvH (C1N53_19965).

[Cysteine biosynthesis, serine => cysteine (module M00021, complete in this genome)]
Step 1: L-Serine => O-Acetyl-L-serine. L-Serine + Acetyl-CoA <=> O-Acetyl-L-serine + CoA (R00586, EC 2.3.1.30). Catalysed by serine O-acetyltransferase: C1N53_21890.
Step 2: O-Acetyl-L-serine + Hydrogen sulfide => L-Cysteine. O-Acetyl-L-serine + Hydrogen sulfide <=> L-Cysteine + Acetate (R00897, EC 2.5.1.47). Catalysed by cysteine synthase: cysK (C1N53_21895).

[Pentose phosphate pathway, oxidative phase, glucose-6P => ribulose-5P (module M00006, partly present)]
Step 1: beta-D-Glucose 6-phosphate => D-Glucono-1,5-lactone 6-phosphate. beta-D-Glucose 6-phosphate + NADP+ <=> D-Glucono-1,5-lactone 6-phosphate + NADPH + H+ (R02736, EC 1.1.1.363, 1.1.1.49). Catalysed by glucose-6-phosphate 1-dehydrogenase: zwf (C1N53_07925). Alternatively: beta-D-Glucose 6-phosphate + NAD+ <=> D-Glucono-1,5-lactone 6-phosphate + NADH + H+ (R10907, EC 1.1.1.363). Catalysed by glucose-6-phosphate 1-dehydrogenase: zwf.
Step 2: D-Glucono-1,5-lactone 6-phosphate => 6-Phospho-D-gluconate. D-Glucono-1,5-lactone 6-phosphate + H2O <=> 6-Phospho-D-gluconate (R02035, EC 3.1.1.31). Catalysed by 6-phosphogluconolactonase: pgl (C1N53_07920).
Step 3: 6-Phospho-D-gluconate => D-Ribulose 5-phosphate. Reaction R01528 or R10221.

[Further reactions]
- Acetyl-CoA => Malonyl-CoA. ATP + Acetyl-CoA + HCO3- <=> ADP + Orthophosphate + Malonyl-CoA (R00742, EC 6.4.1.2). Catalysed by acetyl-CoA carboxylase, biotin carboxylase subunit: accC (C1N53_05520), accC (C1N53_10020); acetyl-CoA carboxylase biotin carboxyl carrier protein: accB (C1N53_10015).
- (S)-Methylmalonyl-CoA => (R)-Methylmalonyl-CoA. (R)-Methylmalonyl-CoA <=> (S)-Methylmalonyl-CoA (R02765, EC 5.1.99.1). Catalysed by methylmalonyl-CoA/ethylmalonyl-CoA epimerase: mce (C1N53_11685).
- Succinate <=> Fumarate. Quinone + Succinate <=> Hydroquinone + Fumarate (R02164, EC 1.3.5.1). Catalysed by succinate dehydrogenase flavoprotein subunit: C1N53_11445; succinate dehydrogenase iron-sulfur subunit: C1N53_11450; succinate dehydrogenase cytochrome b subunit: C1N53_11440.
- Fumarate <=> (S)-Malate. (S)-Malate <=> Fumarate + H2O (R01082, EC 4.2.1.2). Catalysed by fumarate hydratase, class II: fumC (C1N53_17530).
- Acetoacetyl-CoA <=> Acetyl-CoA. 2 Acetyl-CoA <=> CoA + Acetoacetyl-CoA (R00238, EC 2.3.1.9). Catalysed by acetyl-CoA C-acetyltransferase: C1N53_03050.
- Oxaloacetate <=> (S)-Malate. (S)-Malate + NAD+ <=> Oxaloacetate + NADH + H+ (R00342, EC 1.1.1.37). Catalysed by malate dehydrogenase: mdh (C1N53_21035).
- (2S)-Ethylmalonyl-CoA <=> (2R)-Ethylmalonyl-CoA (R09979, EC 5.1.99.1). Catalysed by methylmalonyl-CoA/ethylmalonyl-CoA epimerase: mce.
- D-Erythrose 4-phosphate + D-Fructose 6-phosphate <=> Sedoheptulose 7-phosphate + D-Glyceraldehyde 3-phosphate. Sedoheptulose 7-phosphate + D-Glyceraldehyde 3-phosphate <=> D-Erythrose 4-phosphate + D-Fructose 6-phosphate (R08575, EC 2.2.1.2). Catalysed by transaldolase: fsa (C1N53_12055).
- Glycine => L-Serine. 5,10-Methylenetetrahydrofolate + Glycine + H2O <=> Tetrahydrofolate + L-Serine (R00945, EC 2.1.2.1). Catalysed by glycine hydroxymethyltransferase: glyA (C1N53_17450).
- Acetate => Acetyl-CoA. ATP + Acetate + CoA <=> AMP + Diphosphate + Acetyl-CoA (R00235, EC 6.2.1.1). Catalysed by acetyl-CoA synthetase: acs (C1N53_00095).
- 5,10-Methylenetetrahydrofolate => 5-Methyltetrahydrofolate. 5-Methyltetrahydrofolate + NAD+ <=> 5,10-Methylenetetrahydrofolate + NADH + H+ (R07168, EC 1.5.1.54). Catalysed by methylenetetrahydrofolate reductase (NADH): metF (C1N53_16065).
- (S)-Malate <=> Pyruvate + CO2. (S)-Malate + NADP+ <=> Pyruvate + CO2 + NADPH + H+ (R00216, EC 1.1.1.40). Catalysed by malate dehydrogenase (oxaloacetate-decarboxylating)(NADP+): C1N53_19980.
- 3-Phospho-D-glycerate => 3-Phosphonooxypyruvate. 3-Phospho-D-glycerate + NAD+ <=> 3-Phosphonooxypyruvate + NADH + H+ (R01513, EC 1.1.1.95). Catalysed by D-3-phosphoglycerate dehydrogenase / 2-oxoglutarate reductase: C1N53_09960.
- Oxaloacetate + Acetyl-CoA <=> Citrate. Citrate + CoA <=> Acetyl-CoA + H2O + Oxaloacetate (R00351, EC 2.3.3.1). Catalysed by citrate synthase: gltA (C1N53_05455).
- 2-Oxoglutarate <=> L-Glutamate. L-Glutamate + NADP+ + H2O <=> 2-Oxoglutarate + Ammonia + NADPH + H+ (R00248, EC 1.4.1.3). Catalysed by glutamate dehydrogenase (NAD(P)+): C1N53_18210.
- Pyruvate => Acetyl-CoA. Pyruvate + CoA + NAD+ <=> Acetyl-CoA + CO2 + NADH + H+ (R00209, EC 1.2.1.104). Catalysed by pyruvate dehydrogenase E1 component subunit alpha: pdhA (C1N53_17825); dihydrolipoyl dehydrogenase: lpdA.
- 2-Oxoglutarate => Succinyl-CoA. 2-Oxoglutarate + CoA + NAD+ <=> Succinyl-CoA + CO2 + NADH + H+ (R08549, EC 1.2.1.105). Catalysed by dihydrolipoyl dehydrogenase: lpdA; 2-oxoglutarate dehydrogenase E2 component (dihydrolipoamide succinyltransferase): C1N53_16805.
- alpha-D-Glucose 6-phosphate <=> beta-D-Fructose 6-phosphate (R02740, EC 5.3.1.9). Catalysed by glucose-6-phosphate isomerase: C1N53_04530.
- L-Serine => Ammonia + Pyruvate. L-Serine <=> Pyruvate + Ammonia (R00220, EC 4.3.1.17). Catalysed by L-serine dehydratase: sdaAB (C1N53_05990), sdaAA (C1N53_18875).
- D-Gluconic acid => 6-Phospho-D-gluconate. ATP + D-Gluconic acid <=> ADP + 6-Phospho-D-gluconate (R01737, EC 2.7.1.12). Catalysed by gluconokinase: C1N53_13065.
- Links beta-D-Glucose and D-Glucono-1,5-lactone. beta-D-Glucose + NAD+ <=> D-Glucono-1,5-lactone + NADH + H+ (R01520, EC 1.1.1.47). Catalysed by glucose 1-dehydrogenase: C1N53_01905.
- Links beta-D-Glucose and D-Glucono-1,5-lactone. beta-D-Glucose + NADP+ <=> D-Glucono-1,5-lactone + NADPH + H+ (R01521, EC 1.1.1.47). Catalysed by glucose 1-dehydrogenase: C1N53_01905.

[Modules complete in this genome]
- Cysteine biosynthesis, serine => cysteine (M00021)
- Citrate cycle, first carbon oxidation, oxaloacetate => 2-oxoglutarate (M00010)
- Citrate cycle, second carbon oxidation, 2-oxoglutarate => oxaloacetate (M00011)
- Glycolysis, core module involving three-carbon compounds (M00002)
- Glycolysis (Embden-Meyerhof pathway), glucose => pyruvate (M00001)
- Pentose phosphate pathway, non-oxidative phase, fructose-6P => ribose-5P (M00007)
- Glycine cleavage system (M00621)
